Respiration in Klebsiella pneumoniae 361 1301
Subsystem of AGORA2 Klebsiella pneumoniae 361 1301, a genome-scale metabolic model of Klebsiella pneumoniae 361 1301, version 2.01. It holds 29 reactions and 21 genes.
Reactions are grouped by the subsystem they have in other AGORA2 strains.

1. ATP synthase (four protons for one ATP), periplasmatic
   ADP [cytoplasm] + 4 H+ [periplasm] + phosphate [cytoplasm] → ATP [cytoplasm] + H2O [cytoplasm] + 3 H+ [cytoplasm]

2. cytochrome oxidase bd (ubiquinol-8: 2 protons), periplasmatic
   2 H+ [cytoplasm] + 0.5 O2 [cytoplasm] + Ubiquinol-8 [cytoplasm] → H2O [cytoplasm] + 2 H+ [periplasm] + Ubiquinone-8 [cytoplasm]

3. formate dehydrogenase (quinone-8: 2 protons), periplasmatic
   Formate [cytoplasm] + 3 H+ [cytoplasm] + Ubiquinone-8 [cytoplasm] → CO2 [cytoplasm] + 2 H+ [periplasm] + Ubiquinol-8 [cytoplasm]

4. FMNH2-dependent monooxygenase, EC 1.14.14.5
   Reduced FMN + Isethionic acid + O2 → FMN + glycolaldehyde + H2O + H+ + Sulfite  (cytoplasm)
   Genes: J050_RS11165 or WP_002915347.1 or J050_RS10365 or WP_004151832.1 or WP_002898293.1 or J050_RS12555

5. FMNH2-dependent monooxygenase (methanesulfonate), EC 1.14.14.34, 1.14.14.5, 1.14.14.
   Reduced FMN + methanesulfonate + O2 → formaldehyde + FMN + H2O + H+ + Sulfite  (cytoplasm)
   Genes: WP_004151832.1 or WP_002898293.1 or J050_RS12555 or J050_RS11165 or WP_002915347.1 or J050_RS10365

6. FMNH2-dependent monooxygenase (ethanesulfonate)
   ethanesulfonate + Reduced FMN + O2 → Acetaldehyde + FMN + H2O + H+ + Sulfite  (cytoplasm)
   Genes: WP_004151832.1 or WP_002898293.1 or J050_RS12555 or J050_RS11165 or J050_RS10365 or WP_002915347.1

7. FMNH2-dependent monooxygenase (butanesulfonate), EC 1.14.14.5
   butanesulfonate + Reduced FMN + O2 → Butanal + FMN + H2O + H+ + Sulfite  (cytoplasm)
   Genes: J050_RS12555 or WP_002898293.1 or WP_004151832.1 or J050_RS11165 or J050_RS10365 or WP_002915347.1

8. FMN-dependent monooxygenase (hexanesulfonate)
   Reduced FMN + hexanesulfonate + O2 → FMN + H2O + H+ + hexanal + Sulfite  (cytoplasm)
   Genes: J050_RS11165 or WP_002915347.1 or J050_RS10365 or WP_002898293.1 or WP_004151832.1 or J050_RS12555

9. FMNH2-dependent monooxygenase (sulfoacetate)
   Reduced FMN + O2 + sulfoacetate → FMN + glyoxylate + H2O + H+ + Sulfite  (cytoplasm)
   Genes: J050_RS10365 or WP_002915347.1 or J050_RS11165 or WP_002898293.1 or WP_004151832.1 or J050_RS12555

10. Fe2 NAD oxidoreductase
   2 Fe2+ + H+ + NAD+ ⇌ 2 Fe3+ + NADH  (cytoplasm)
   Genes: J050_RS19855

11. flavin reductase (NAD), EC 1.5.1.36, 1.5.1.41
   H+ + NADH + Riboflavin → NAD+ + Reduced riboflavin  (cytoplasm)
   Genes: J050_RS09080

12. frdo, EC 1.18.1.2
   Reduced ferredoxin + NADP+ → Oxidized ferredoxin + H+ + NADPH  (cytoplasm)
   Genes: WP_002898475.1 or WP_002922904.1 or J050_RS05035

13. hydrogenase (ubiquinone-8: 2 protons), periplasmatic
   Hydrogen [cytoplasm] + 2 H+ [cytoplasm] + Ubiquinone-8 [cytoplasm] → 2 H+ [periplasm] + Ubiquinol-8 [cytoplasm]

14. NADH dehydrogenase (ubiquinone-8 ), EC 1.6.5.3
   H+ + NADH + Ubiquinone-8 → NAD+ + Ubiquinol-8  (cytoplasm)
   Genes: J050_RS02290 or WP_020805267.1

15. NADH dehydrogenase (ubiquinone-8 & 3.5 protons), periplasmatic
   4.5 H+ [cytoplasm] + NADH [cytoplasm] + Ubiquinone-8 [cytoplasm] → 3.5 H+ [periplasm] + NAD+ [cytoplasm] + Ubiquinol-8 [cytoplasm]

16. Nitrate reductase (Ubiquinol-8), periplasmatic
   2 H+ [cytoplasm] + Nitrate [cytoplasm] + Ubiquinol-8 [cytoplasm] → H2O [cytoplasm] + 2 H+ [periplasm] + Nitrite [cytoplasm] + Ubiquinone-8 [cytoplasm]

17. nitrite Reductase (NADH), EC 1.7.1.15
   5 H+ + 3 NADH + Nitrite → 2 H2O + 3 NAD+ + Ammonium  (cytoplasm)
   Genes: (J050_RS0125990 or J050_RS06095) and J050_RS06100 and J050_RS24135

18. Nitrite reductase (NADP), EC 1.7.1.4
   5 H+ + 3 NADPH + Nitrite → 2 H2O + 3 NADP+ + Ammonium  (cytoplasm)
   Genes: J050_RS0125990 or J050_RS06095 or J050_RS06100

19. sn-glycerol 3-phosphate:quinone oxidoreductase
   Glycerol 3-phosphate + Chinone ⇌ Dihydroxyacetone phosphate + Hydroquinone  (cytoplasm)
   Genes: WP_002920554.1

20. cytochrome oxidase bd (menaquinol-8: 2 protons), periplasmatic
   2 H+ [cytoplasm] + Menaquinol 8 [cytoplasm] + 0.5 O2 [cytoplasm] → H2O [cytoplasm] + 2 H+ [periplasm] + Menaquinone 8 [cytoplasm]

21. NADH dehydrogenase (menaquinone-8 & 0 protons), EC 1.6.5.3
   H+ + Menaquinone 8 + NADH → Menaquinol 8 + NAD+  (cytoplasm)
   Genes: J050_RS02290 or WP_020805267.1

22. Dimethyl sulfoxide reductase (Menaquinol 8), EC 1.8.5.3
   Dimethyl sulfoxide + Menaquinol 8 → Dimethyl sulfide + H2O + Menaquinone 8  (cytoplasm)
   Genes: unknown gene and J050_RS22095 and (J050_RS10165 or J050_RS10160)

23. NADH dehydrogenase (menaquinone-8 & 2 protons), periplasmatic
   3 H+ [cytoplasm] + Menaquinone 8 [cytoplasm] + NADH [cytoplasm] → 2 H+ [periplasm] + Menaquinol 8 [cytoplasm] + NAD+ [cytoplasm]

24. Nitrate reductase (Menaquinol-8), periplasmatic
   2 H+ [cytoplasm] + Menaquinol 8 [cytoplasm] + Nitrate [cytoplasm] → H2O [cytoplasm] + 2 H+ [periplasm] + Menaquinone 8 [cytoplasm] + Nitrite [cytoplasm]

25. Trimethylamine N-oxide reductase (menaquinol 8), EC 1.6.6.9
   H+ + Menaquinol 8 + Trimethylamine N-oxide → H2O + Menaquinone 8 + trimethylamine  (cytoplasm)
   Genes: (J050_RS10160 or J050_RS10165) and unknown gene and J050_RS22095

26. Dimethyl sulfoxide reductase (Demethylmenaquinol 8), EC 1.8.5.3
   2-Demethylmenaquinol 8 + Dimethyl sulfoxide → 2-Demethylmenaquinone 8 + Dimethyl sulfide + H2O  (cytoplasm)
   Genes: (J050_RS10160 or J050_RS10165) and J050_RS22095 and unknown gene

27. NADH dehydrogenase (demethylmenaquinone-8 & 2.8 protons), periplasmatic
   2-Demethylmenaquinone 8 [cytoplasm] + 3.8 H+ [cytoplasm] + NADH [cytoplasm] → 2-Demethylmenaquinol 8 [cytoplasm] + 2.8 H+ [periplasm] + NAD+ [cytoplasm]

28. Trimethylamine N-oxide reductase (demethylmenaquinol 8), EC 1.6.6.9
   2-Demethylmenaquinol 8 + H+ + Trimethylamine N-oxide → 2-Demethylmenaquinone 8 + H2O + trimethylamine  (cytoplasm)
   Genes: (J050_RS10165 or J050_RS10160) and J050_RS22095 and unknown gene

29. NADH dehydrogenase (demethylmenaquinone-8 & 0 protons), EC 1.6.5.3
   2-Demethylmenaquinone 8 + H+ + NADH → 2-Demethylmenaquinol 8 + NAD+  (cytoplasm)
   Genes: WP_020805267.1 or J050_RS02290